One subsystem of GCA_006742065.1 (dienerlab/2026_strain_course), a genome-scale metabolic model of an organism or community that the file does not name: 5 reactions and 3 genes.

- Neu5Ac <=> Pyruvate + N-Acetyl-D-mannosamine in the cytosol. N-Acetylneuraminate pyruvate-lyase (N-acetyl-D-mannosamine-forming) (EC 4.1.3.3), encoded by AP019716_1_3114.
- 5-acetamido-3,5-dideoxy-D-glycero-alpha-D-galacto-non-2-ulopyranosonate <=> Pyruvate + N-Acetyl-D-mannosamine in the cytosol. N-Acetylneuraminate pyruvate-lyase (N-acetyl-D-mannosamine-forming) (EC 4.1.3.3), encoded by AP019716_1_3114.
- 5-acetamido-3,5-dideoxy-D-glycero-beta-D-galacto-non-2-ulopyranosonate <=> Pyruvate + N-Acetyl-D-mannosamine in the cytosol. N-Acetylneuraminate pyruvate-lyase (N-acetyl-D-mannosamine-forming) (EC 4.1.3.3), encoded by AP019716_1_3114.
- N-Acetyl-D-glucosamine 6-phosphate <=> N-Acetylmannosamine 6-phosphate in the cytosol. N-Acetyl-D-glucosamine 6-phosphate 2-epimerase (EC 5.1.3.9), encoded by AP019716_1_2984 or AP019716_1_3113.
- N-Acyl-D-mannosamine 6-phosphate <=> N-Acyl-D-glucosamine 6-phosphate in the cytosol. N-Acyl-D-glucosamine 6-phosphate 2-epimerase (EC 5.1.3.9), encoded by AP019716_1_2984 or AP019716_1_3113.

Genes: AP019716_1_3114, AP019716_1_2984, AP019716_1_3113

Subsystem: N-acetylneuraminate and N-acetylmannosamine degradation I